Clostridium_perfringens_ATCC_13124_SEED_model (Waschina/gapseqEval): Glyoxylate and dicarboxylate metabolism
Organism: Clostridium perfringens ATCC 13124
8 reactions and 7 genes.
The model file names no subsystems; reactions are grouped by the subsystem or pathway that their identifiers have in BiGG, VMH, KEGG or MetaCyc, so a group may be only a fragment of its pathway.

1. (3R)-3-Hydroxybutanoyl-CoA hydro-lyase, EC 4.2.1.55
   (R)-3-Hydroxybutanoyl-CoA ⇌ H2O + Crotonyl-CoA  (cytosol_0)
   Genes: fig|195103.10.peg.79 or fig|195103.10.peg.2488

2. Glycerate NAD plus oxidoreductase, EC 1.1.1.60
   NAD + Glycerate ⇌ NADH + H+ + Tartronate semialdehyde  (cytosol_0)
   Genes: fig|195103.10.peg.360 or fig|195103.10.peg.360

3. Glycerate NADP plus oxidoreductase, EC 1.1.1.60
   NADP + Glycerate ⇌ NADPH + H+ + Tartronate semialdehyde  (cytosol_0)
   Genes: fig|195103.10.peg.360 or fig|195103.10.peg.360

4. hydroxypyruvate aldose ketose isomerase, EC 5.3.1.22
   Tartronate semialdehyde → Hydroxypyruvate  (cytosol_0)
   Genes: unknown gene

5. Oxalate:CoA ligase (AMP-forming), EC 6.2.1.8
   ATP + CoA + Oxalate ⇌ PPi + AMP + Oxalyl-CoA  (cytosol_0)
   Genes: fig|195103.10.peg.1250

6. glycine synthase, EC 1.4.4.2, 1.8.1.4, 2.1.2.10
   NAD + Glycine + Tetrahydrofolate ⇌ NADH + CO2 + NH3 + 5-10-Methylenetetrahydrofolate  (cytosol_0)
   Genes: fig|195103.10.peg.651

7. 4 hydroxy 2 oxoglutarate glyoxylate lyase pyruvate forming, EC 4.1.3.16, 4.1.3.42
   4-Hydroxy-2-oxoglutarate ⇌ Pyruvate + Glyoxalate  (cytosol_0)
   Genes: (fig|195103.10.peg.376 and fig|195103.10.peg.376) or fig|195103.10.peg.376

8. 1 2 Ethanediol NAD plus oxidoreductase, EC 1.1.1.77
   NAD + 1,2-Ethanediol ⇌ NADH + H+ + Glycolaldehyde  (cytosol_0)
   Genes: fig|195103.10.peg.1011

Genes: fig|195103.10.peg.79, fig|195103.10.peg.2488, fig|195103.10.peg.360, fig|195103.10.peg.1250, fig|195103.10.peg.651, fig|195103.10.peg.376, fig|195103.10.peg.1011